Cysteine Metabolism in an organism or community that the file does not name
Subsystem of SRR9222407.asm1 (Gibbons-Lab/2021_microbiome_course_data), a genome-scale metabolic model of an organism or community that the file does not name. It holds 16 reactions and 37 genes.
The model file names no subsystems; reactions are grouped by the subsystem or pathway that their identifiers have in BiGG, VMH, KEGG or MetaCyc, so a group may be only a fragment of its pathway.

reaction | equation | compartment | EC | gene rule | PMID
3SALATAi: 3-sulfino-alanine transaminase (irreversible) | 3-Sulfino-L-alanine + 2-Oxoglutarate + H+ <=> 3-Sulfinopyruvate + L-Glutamate | cytosol | 2.6.1.1 | k141_1812_19 or k141_367_6 | -
AMPTASECG: Alanyl aminopeptidase (cys-gly) | Cys Gly + H2O => L-Cysteine + Glycine | cytosol | 3.4.11.1, 3.4.11.2, 3.4.11.23, 3.4.13.-, 3.4.13.18 | k141_1118_2 or k141_143_3 or k141_2108_1 or k141_2403_12 or k141_2566_7 or k141_40_68 or (k141_1003_17 and k141_1451_4) | -
CYSDS: Cysteine Desulfhydrase | L-Cysteine + H2O => Hydrogen sulfide + Ammonium + Pyruvate | cytosol | 4.4.1.1, 4.4.1.28, 4.4.1.8 | k141_1122_1 or k141_1437_4 or k141_169_26 or k141_1792_1 or k141_3183_2 or k141_584_2 or k141_813_1 | -
CYSS: Cysteine synthase | O-Acetyl-L-serine + Hydrogen sulfide => Acetate + L-Cysteine + H+ | cytosol | 2.5.1.47, 2.5.1.65 | k141_169_26 or k141_2058_3 or k141_40_73 | -
CYSTA: Cysteine transaminase | 2-Oxoglutarate + L-Cysteine => L-Glutamate + Mercaptopyruvate | cytosol | 2.6.1.1, 2.6.1.3 | k141_119_1 or k141_1812_19 or k141_367_6 | -
CYSS_2: Cysteine synthase | O-Acetyl-L-serine + Hydrogen sulfide => Acetate + L-Cysteine + H+ | cytosol | 2.5.1.47, 2.5.1.65 | k141_2058_3 or k141_40_73 | -
ASPA2 | 3-Sulfino-L-alanine + 2-Oxoglutarate + H+ => 3-Sulfinopyruvate + L-Glutamate | cytosol | - | k141_119_1 | -
SADT2: Sulfate adenyltransferase | ATP + GTP + H2O + Sulfate => Adenosine 5'-phosphosulfate + GDP + Phosphate + Diphosphate | cytosol | 2.7.7.4 | k141_1161_7 and k141_1653_36 | -
ADSK: Adenylyl-sulfate kinase | Adenosine 5'-phosphosulfate + ATP => ADP + H+ + 3'-Phosphoadenylyl sulfate | cytosol | 2.7.1.25 | k141_1653_34 or k141_1653_36 or k141_563_7 or (k141_1161_7 and k141_1653_36) | -
PAPSR: Phosphoadenylyl-sulfate reductase (thioredoxin) | 3'-Phosphoadenylyl sulfate + Reduced thioredoxin => 2 H+ + Adenosine 3',5'-bisphosphate + Sulfite + Oxidized thioredoxin | cytosol | 1.8.4.8 | k141_1142_4 or k141_189_13 or k141_3179_1 | -
BPNT: 3',5'-bisphosphate nucleotidase | H2O + Adenosine 3',5'-bisphosphate => AMP + Phosphate | cytosol | 3.1.3.7, 3.1.3.97 | k141_1375_4 or k141_1653_32 or k141_563_5 | -
SULR: Sulfite reductase (NADPH2) | 5 H+ + 3 NADPH + Sulfite => 3 H2O + Hydrogen sulfide + 3 NADP+ | cytosol | 1.8.1.2 | k141_266_2 or k141_89_3 | -
SERAT: Serine O-acetyltransferase | Acetyl-CoA + L-Serine <=> O-Acetyl-L-serine + CoA | cytosol | 2.3.1.30 | k141_1534_2 or k141_1803_11 or k141_647_57 or k141_942_10 or k141_997_1 | -
AHSERL4: Cysteine synthase  Thiosulfate | O-Acetyl-L-serine + Reduced thioredoxin + Thiosulfate => Acetate + L-Cysteine + H+ + Sulfite + Oxidized thioredoxin | cytosol | 2.5.1.47, 2.5.1.49, 4.2.99.8 | k141_169_26 or k141_2058_3 or k141_40_73 | -
SLCYSS: O-acetyl-L-serine sulfhydrylase | O-Acetyl-L-serine + Thiosulfate => Acetate + S-Sulfo-L-cysteine | cytosol | 2.5.1.47 | k141_2058_3 or k141_3183_2 or k141_40_73 | -
SCYSSL: S-sulfo-L-cysteine sulfite lyase | 2 Reduced glutathione + S-Sulfo-L-cysteine => L-Cysteine + Oxidized glutathione + H+ + Sulfite | cytosol | - | - | -